1280940.3 (emmamglass/PATHGENN): Methane metabolism
Organism: Mycoplasmoides pneumoniae M2592
5 reactions and 6 genes.
The model file names no subsystems; reactions are grouped by the subsystem or pathway that their identifiers have in BiGG, VMH, KEGG or MetaCyc, so a group may be only a fragment of its pathway.
Identifiers like phb:HYN04_09505 are KEGG genes, often of other species, which seem to stand in for this genome's matching genes.

1. RXN-2962 (rxn38970_c), EC 1.-.-.-, 1.1.1.284
   S-(Hydroxymethyl)glutathione + NAD <-> S-Formylglutathione + NADH + H+  (cytosol)
   Genes: phb:HYN04_09505

2. L-glutamate:coenzyme gamma-F420-2 (ADP-forming) (rxn16238_c), EC 6.3.2.32
   ATP + L-Glutamate + Coenzyme F420 -> 5-O-({[(2S)-1-{[(1S)-1-carboxylato-4-{[(1S)-1-carboxylato-4-{[(1S)-1,3-dicarboxylatopropyl]amino}-4-oxobutyl]amino}-4-oxobutyl]amino}-1-oxopropan-2-yl]oxy}phosphinato)-1-deoxy-1-(8-hydroxy-2,4-dioxo-2H-pyrimido[4,5-b]quinolin-3-id-10(4H)-yl)-D-ribitol + ADP + Phosphate + H+  (cytosol)
   Genes: anr:Ana3638_16390 or pbut:DTO10_04465

3. 5,10-methylenetetrahydromethanopterin:glycine hydroxymethyltransferase (rxn15964_c), EC 2.1.2.-, 2.1.2.1
   H4MPT + L-Serine <-> 5,10-Methylenetetrahydromethanopterin + H2O + Glycine  (cytosol)
   Genes: mpm:MPNA5760

4. Fructose-Bisphosphate Aldolase, Putative (rxn31335_c), EC 4.1.2.13
   Glycerone-phosphate + Glyceraldehyde3-phosphate <-> D-fructose-1,6-bisphosphate  (cytosol)
   Genes: mpm:MPNA0250

5. Phosphofructokinase (rxn34257_c), EC 2.7.1.11
   D-fructose-6-phosphate + ATP <-> ADP + H+ + D-fructose-1,6-bisphosphate  (cytosol)
   Genes: mpn:MPN302

Genes: phb:HYN04_09505, anr:Ana3638_16390, pbut:DTO10_04465, mpm:MPNA5760, mpm:MPNA0250, mpn:MPN302